AGORA2 Salmonella enterica subsp enterica serovar Montevideo str IA 2010008286: Transport, periplasmatic (part 5 of 6)
Organism: Salmonella enterica subsp enterica serovar Montevideo str IA 2010008286
1074 reactions.

- Mn2+ [extracellular space] <-> Mn2+ [periplasm]. Mn2+ diffusion extracellular to periplasm, no gene assigned.
- ATP [cytosol] + H2O [cytosol] + Mn2+ [periplasm] -> ADP [cytosol] + H+ [cytosol] + Mn2+ [cytosol] + phosphate [cytosol]. manganese transport via ABC system, periplasmatic, no gene assigned.
- H+ [periplasm] + Mn2+ [periplasm] -> H+ [cytosol] + Mn2+ [cytosol]. manganese transport in via proton symport, periplasmatic, no gene assigned.
- D-Mannitol [extracellular space] <-> D-Mannitol [periplasm]. D-Mannitol diffusion extracellular to periplasm, no gene assigned.
- D-Mannitol [periplasm] + Phosphoenolpyruvate [cytosol] -> D-Mannitol 1-phosphate [cytosol] + Pyruvate [cytosol]. mannitol transport via PEP:Pyr PTS, periplasmatic, no gene assigned.
- Morphine 3-Glucuronide [extracellular space] <-> Morphine 3-Glucuronide [periplasm]. Morphine 3-Glucuronide diffusion extracellular to periplasm, no gene assigned.
- H+ [periplasm] + Morphine 3-Glucuronide [periplasm] -> H+ [cytosol] + Morphine 3-Glucuronide [cytosol]. Glucuronate transport in via proton symport Morphine 3-Glucuronide, periplasmatic, no gene assigned.
- Morphine 6-Glucuronide [extracellular space] <-> Morphine 6-Glucuronide [periplasm]. Morphine 6-Glucuronide diffusion extracellular to periplasm, no gene assigned.
- H+ [periplasm] + Morphine 6-Glucuronide [periplasm] -> H+ [cytosol] + Morphine 6-Glucuronide [cytosol]. Glucuronate transport in via proton symport Morphine 6-Glucuronide, periplasmatic, no gene assigned.
- Morphine [cytosol] -> Morphine [periplasm]. beta-glucuronidase reaction product export Morphine, periplasmatic, no gene assigned.
- Morphine [extracellular space] <-> Morphine [periplasm]. Morphine diffusion extracellular to periplasm, no gene assigned.
- Metronidazole Beta-D-Glucuronide [extracellular space] <-> Metronidazole Beta-D-Glucuronide [periplasm]. Metronidazole Beta-D-Glucuronide diffusion extracellular to periplasm, no gene assigned.
- H+ [periplasm] + Metronidazole Beta-D-Glucuronide [periplasm] -> H+ [cytosol] + Metronidazole Beta-D-Glucuronide [cytosol]. Glucuronate transport in via proton symport Metronidazole Beta-D-Glucuronide, periplasmatic, no gene assigned.
- Metronidazole [cytosol] -> Metronidazole [periplasm]. beta-glucuronidase reaction product export Metronidazole, periplasmatic, no gene assigned.
- Metronidazole [extracellular space] <-> Metronidazole [periplasm]. Metronidazole diffusion extracellular to periplasm, no gene assigned.
- Sodium [extracellular space] <-> Sodium [periplasm]. Sodium diffusion extracellular to periplasm, no gene assigned.
- H+ [periplasm] + Sodium [cytosol] -> H+ [cytosol] + Sodium [periplasm]. sodium transport out via proton antiport, periplasmatic, no gene assigned.
- Nitrosochloramphenicol [extracellular space] <-> Nitrosochloramphenicol [periplasm]. Nitrosochloramphenicol diffusion extracellular to periplasm, no gene assigned.
- Ammonium [periplasm] <-> Ammonium [cytosol]. Transport of Ammonium ion, periplasmatic, no gene assigned.
- Ammonium [extracellular space] <-> Ammonium [periplasm]. Ammonium diffusion extracellular to periplasm, no gene assigned.
- nickel [extracellular space] <-> nickel [periplasm]. nickel diffusion extracellular to periplasm, no gene assigned.
- ATP [cytosol] + H2O [cytosol] + nickel [periplasm] -> ADP [cytosol] + H+ [cytosol] + nickel [cytosol] + phosphate [cytosol]. nickel transport via ABC system, periplasmatic, no gene assigned.
- NMN [extracellular space] <-> NMN [periplasm]. NMN diffusion extracellular to periplasm, no gene assigned.
- NMN [periplasm] -> NMN [cytosol]. NMN permease, periplasmatic, no gene assigned.
- Nitrite [extracellular space] <-> Nitrite [periplasm]. Nitrite diffusion extracellular to periplasm, no gene assigned.
- H+ [periplasm] + Nitrite [periplasm] -> H+ [cytosol] + Nitrite [cytosol]. nitrite transport in via proton symport, irreversible, periplasmatic, no gene assigned.
- Nitrite [cytosol] + Nitrate [periplasm] -> Nitrite [periplasm] + Nitrate [cytosol]. nitrate transport in via nitrite antiport, periplasmatic, no gene assigned.
- Nitrate [extracellular space] <-> Nitrate [periplasm]. Nitrate diffusion extracellular to periplasm, no gene assigned.
- H+ [periplasm] + Nitrate [periplasm] -> H+ [cytosol] + Nitrate [cytosol]. nitrate transport in via proton symport, periplasmatic, no gene assigned.
- Nisoldipine (M5) Glucuronide [extracellular space] <-> Nisoldipine (M5) Glucuronide [periplasm]. Nisoldipine (M5) Glucuronide diffusion extracellular to periplasm, no gene assigned.
- H+ [periplasm] + Nisoldipine (M5) Glucuronide [periplasm] -> H+ [cytosol] + Nisoldipine (M5) Glucuronide [cytosol]. Glucuronate transport in via proton symport Nisoldipine (M5) Glucuronide, periplasmatic, no gene assigned.
- Nisoldipine (M5) [cytosol] -> Nisoldipine (M5) [periplasm]. beta-glucuronidase reaction product export Nisoldipine (M5), periplasmatic, no gene assigned.
- Nisoldipine (M5) [extracellular space] <-> Nisoldipine (M5) [periplasm]. Nisoldipine (M5) diffusion extracellular to periplasm, no gene assigned.
- Norverapamil Glucuronide [extracellular space] <-> Norverapamil Glucuronide [periplasm]. Norverapamil Glucuronide diffusion extracellular to periplasm, no gene assigned.
- H+ [periplasm] + Norverapamil Glucuronide [periplasm] -> H+ [cytosol] + Norverapamil Glucuronide [cytosol]. Glucuronate transport in via proton symport Norverapamil Glucuronide, periplasmatic, no gene assigned.
- Norverapamil [extracellular space] <-> Norverapamil [periplasm]. Norverapamil diffusion extracellular to periplasm, no gene assigned.
- Nitrazepam, Benzalin, Neozepam [extracellular space] <-> Nitrazepam, Benzalin, Neozepam [periplasm]. Nitrazepam, Benzalin, Neozepam diffusion extracellular to periplasm, no gene assigned.
- N-Hydroxylated Phenacetin Glucuronide [extracellular space] <-> N-Hydroxylated Phenacetin Glucuronide [periplasm]. N-Hydroxylated Phenacetin Glucuronide diffusion extracellular to periplasm, no gene assigned.
- N-Hydroxylated Phenacetin Glucuronide [periplasm] + H+ [periplasm] -> N-Hydroxylated Phenacetin Glucuronide [cytosol] + H+ [cytosol]. Glucuronate transport in via proton symport N-Hydroxylated Phenacetin Glucuronide, periplasmatic, no gene assigned.
- N-Hydroxylated Phenacetin [cytosol] -> N-Hydroxylated Phenacetin [periplasm]. beta-glucuronidase reaction product export N-Hydroxylated Phenacetin, periplasmatic, no gene assigned.
- N-Hydroxylated Phenacetin [extracellular space] <-> N-Hydroxylated Phenacetin [periplasm]. N-Hydroxylated Phenacetin diffusion extracellular to periplasm, no gene assigned.
- O2 [periplasm] -> O2 [cytosol]. O2 transport in via diffusion, periplasmatic, no gene assigned.
- O2 [extracellular space] <-> O2 [periplasm]. O2 diffusion extracellular to periplasm, no gene assigned.
- Oxaloacetate [extracellular space] <-> Oxaloacetate [periplasm]. Oxaloacetate diffusion extracellular to periplasm (EC 5.3.2.2), no gene assigned.
- H+ [periplasm] + Oxaloacetate [periplasm] <-> H+ [cytosol] + Oxaloacetate [cytosol]. Oxaloacetate transport in via proton symport reversible, periplasmatic, no gene assigned.
- octadecanoate (n-C18:0) [extracellular space] <-> octadecanoate (n-C18:0) [periplasm]. octadecanoate (n-C18:0) diffusion extracellular to periplasm, no gene assigned.
- H+ [periplasm] + octadecanoate (n-C18:0) [periplasm] -> H+ [cytosol] + octadecanoate (n-C18:0) [cytosol]. Octadecanoate transport via proton symport, periplasmatic, no gene assigned.
- O-Desmethylepigalantamine Glucuronide [extracellular space] <-> O-Desmethylepigalantamine Glucuronide [periplasm]. O-Desmethylepigalantamine Glucuronide diffusion extracellular to periplasm, no gene assigned.
- H+ [periplasm] + O-Desmethylepigalantamine Glucuronide [periplasm] -> H+ [cytosol] + O-Desmethylepigalantamine Glucuronide [cytosol]. Glucuronate transport in via proton symport O-Desmethylepigalantamine Glucuronide, periplasmatic, no gene assigned.
- O-Desmethylepigalantamine [cytosol] -> O-Desmethylepigalantamine [periplasm]. beta-glucuronidase reaction product export O-Desmethylepigalantamine, periplasmatic, no gene assigned.
- O-Desmethylepigalantamine [extracellular space] <-> O-Desmethylepigalantamine [periplasm]. O-Desmethylepigalantamine diffusion extracellular to periplasm, no gene assigned.
- O-Desmethylgalantamine Glucuronide [extracellular space] <-> O-Desmethylgalantamine Glucuronide [periplasm]. O-Desmethylgalantamine Glucuronide diffusion extracellular to periplasm, no gene assigned.
- H+ [periplasm] + O-Desmethylgalantamine Glucuronide [periplasm] -> H+ [cytosol] + O-Desmethylgalantamine Glucuronide [cytosol]. Glucuronate transport in via proton symport O-Desmethylgalantamine Glucuronide, periplasmatic, no gene assigned.
- O-Desmethylgalantamine [cytosol] -> O-Desmethylgalantamine [periplasm]. beta-glucuronidase reaction product export O-Desmethylgalantamine, periplasmatic, no gene assigned.
- O-Desmethylgalantamine [extracellular space] <-> O-Desmethylgalantamine [periplasm]. O-Desmethylgalantamine diffusion extracellular to periplasm, no gene assigned.
- Etravarine Monohydroxylated Glucuronide (M7) [extracellular space] <-> Etravarine Monohydroxylated Glucuronide (M7) [periplasm]. Etravarine Monohydroxylated Glucuronide (M7) diffusion extracellular to periplasm, no gene assigned.
- H+ [periplasm] + Etravarine Monohydroxylated Glucuronide (M7) [periplasm] -> H+ [cytosol] + Etravarine Monohydroxylated Glucuronide (M7) [cytosol]. Glucuronate transport in via proton symport Etravarine Monohydroxylated Glucuronide (M7), periplasmatic, no gene assigned.
- Etravarine Monohydroxylated (M1, M2, M3) [cytosol] -> Etravarine Monohydroxylated (M1, M2, M3) [periplasm]. beta-glucuronidase reaction product export Etravarine Monohydroxylated (M1  M2  M3), periplasmatic, no gene assigned.
- Etravarine Monohydroxylated (M1, M2, M3) [extracellular space] <-> Etravarine Monohydroxylated (M1, M2, M3) [periplasm]. Etravarine Monohydroxylated (M1, M2, M3) diffusion extracellular to periplasm, no gene assigned.
- Phenobarbital O-Glucuronide [extracellular space] <-> Phenobarbital O-Glucuronide [periplasm]. Phenobarbital O-Glucuronide diffusion extracellular to periplasm, no gene assigned.
- H+ [periplasm] + Phenobarbital O-Glucuronide [periplasm] -> H+ [cytosol] + Phenobarbital O-Glucuronide [cytosol]. Glucuronate transport in via proton symport Phenobarbital O-Glucuronide, periplasmatic, no gene assigned.
- P-Hydroxyphenobarbital [cytosol] -> P-Hydroxyphenobarbital [periplasm]. beta-glucuronidase reaction product export P-Hydroxyphenobarbital, periplasmatic, no gene assigned.
- P-Hydroxyphenobarbital [extracellular space] <-> P-Hydroxyphenobarbital [periplasm]. P-Hydroxyphenobarbital diffusion extracellular to periplasm, no gene assigned.
- oxalate(2-) [cytosol] -> oxalate(2-) [periplasm]. Oxalate secretion by diffusion, periplasmatic, no gene assigned.
- oxalate(2-) [extracellular space] <-> oxalate(2-) [periplasm]. oxalate(2-) diffusion extracellular to periplasm, no gene assigned.
- Lead [extracellular space] <-> Lead [periplasm]. Lead diffusion extracellular to periplasm, no gene assigned.
- ATP [cytosol] + H2O [cytosol] + Lead [cytosol] -> ADP [cytosol] + H+ [cytosol] + Lead [periplasm] + phosphate [cytosol]. Lead (Pb+2) ABC transporter, periplasmatic, no gene assigned.
- p-Cresol [extracellular space] <-> p-Cresol [periplasm]. p-Cresol diffusion extracellular to periplasm, no gene assigned.
- H+ [periplasm] + p-Cresol [periplasm] <-> H+ [cytosol] + p-Cresol [cytosol]. p-cresol transport via proton symport, periplasmatic, no gene assigned.
- Protoheme [extracellular space] <-> Protoheme [periplasm]. Protoheme diffusion extracellular to periplasm, no gene assigned.
- ATP [cytosol] + H2O [cytosol] + Protoheme [periplasm] -> ADP [cytosol] + H+ [cytosol] + Protoheme [cytosol] + phosphate [cytosol]. Heme transport via ABC system, periplasmatic, no gene assigned.
- L-phenylalanine [extracellular space] <-> L-phenylalanine [periplasm]. L-phenylalanine diffusion extracellular to periplasm, no gene assigned.
- H+ [periplasm] + L-phenylalanine [periplasm] -> H+ [cytosol] + L-phenylalanine [cytosol]. L-phenylalanine transport via proton symport, periplasmatic, no gene assigned.
- L-phenylalanine [periplasm] <-> L-phenylalanine [cytosol]. Transport of L-Phenylalanine  via Diffusion, periplasmatic, no gene assigned.
- 3-(3-Hydroxyphenyl)Propionate Glucuronide [extracellular space] <-> 3-(3-Hydroxyphenyl)Propionate Glucuronide [periplasm]. 3-(3-Hydroxyphenyl)Propionate Glucuronide diffusion extracellular to periplasm, no gene assigned.
- H+ [periplasm] + 3-(3-Hydroxyphenyl)Propionate Glucuronide [periplasm] -> H+ [cytosol] + 3-(3-Hydroxyphenyl)Propionate Glucuronide [cytosol]. Glucuronate transport in via proton symport 3-(3-Hydroxyphenyl)Propionate Glucuronide, periplasmatic, no gene assigned.
- p-hydroxyphenylpropionic acid [cytosol] -> p-hydroxyphenylpropionic acid [periplasm]. beta-glucuronidase reaction product export 3-(3-hydroxyphenyl)propionate, periplasmatic, no gene assigned.
- p-hydroxyphenylpropionic acid [extracellular space] <-> p-hydroxyphenylpropionic acid [periplasm]. p-hydroxyphenylpropionic acid diffusion extracellular to periplasm, no gene assigned.
- Phenacetin Glucuronide [extracellular space] <-> Phenacetin Glucuronide [periplasm]. Phenacetin Glucuronide diffusion extracellular to periplasm, no gene assigned.
- H+ [periplasm] + Phenacetin Glucuronide [periplasm] -> H+ [cytosol] + Phenacetin Glucuronide [cytosol]. Glucuronate transport in via proton symport Phenacetin Glucuronide, periplasmatic, no gene assigned.
- Pimelate [extracellular space] <-> Pimelate [periplasm]. Pimelate diffusion extracellular to periplasm, no gene assigned.
- Pimelate [periplasm] <-> Pimelate [cytosol]. pimelate transport via diffusion, reversible, periplasmatic, no gene assigned.
- ATP [cytosol] + H2O [cytosol] + phosphate [periplasm] -> ADP [cytosol] + H+ [cytosol] + 2 phosphate [cytosol]. phosphate transport via ABC system, periplasmatic, no gene assigned.
- H+ [periplasm] + phosphate [periplasm] -> H+ [cytosol] + phosphate [cytosol]. PIt6b irreversible, periplasmatic, no gene assigned.
- 3 Sodium [periplasm] + phosphate [periplasm] -> 3 Sodium [cytosol] + phosphate [cytosol]. PIt7ir, periplasmatic, no gene assigned.
- phosphate [extracellular space] <-> phosphate [periplasm]. hydrogenphosphate diffusion extracellular to periplasm, no gene assigned.
- (R)-Pantothenate [extracellular space] <-> (R)-Pantothenate [periplasm]. (R)-Pantothenate diffusion extracellular to periplasm, no gene assigned.
- Sodium [periplasm] + (R)-Pantothenate [periplasm] -> Sodium [cytosol] + (R)-Pantothenate [cytosol]. Pantothenate sodium symporter, periplasmatic, no gene assigned.
- H+ [cytosol] + Propionate [cytosol] <-> H+ [periplasm] + Propionate [periplasm]. Propionate transport via proton symport reversible, periplasmatic, no gene assigned.
- Propionate [extracellular space] <-> Propionate [periplasm]. propionate diffusion extracellular to periplasm, no gene assigned.
- H+ [cytosol] + Diphosphate [cytosol] -> H+ [periplasm] + Diphosphate [periplasm]. Diphosphate export via proton symport, periplasmatic, no gene assigned.
- Diphosphate [extracellular space] <-> Diphosphate [periplasm]. Diphosphate diffusion extracellular to periplasm, no gene assigned.
- Phenylpropanoate [extracellular space] <-> Phenylpropanoate [periplasm]. Phenylpropanoate diffusion extracellular to periplasm, no gene assigned.
- H+ [periplasm] + Phenylpropanoate [periplasm] <-> H+ [cytosol] + Phenylpropanoate [cytosol]. 3-phenylpropionate transport via proton symport, reversible, periplasmatic, no gene assigned.
- Probenecid Acyl Beta-D-Glucuronide [extracellular space] <-> Probenecid Acyl Beta-D-Glucuronide [periplasm]. Probenecid Acyl Beta-D-Glucuronide diffusion extracellular to periplasm, no gene assigned.
- H+ [periplasm] + Probenecid Acyl Beta-D-Glucuronide [periplasm] -> H+ [cytosol] + Probenecid Acyl Beta-D-Glucuronide [cytosol]. Glucuronate transport in via proton symport Probenecid Acyl Beta-D-Glucuronide, periplasmatic, no gene assigned.
- Probenecid [cytosol] -> Probenecid [periplasm]. beta-glucuronidase reaction product export Probenecid, periplasmatic, no gene assigned.
- Probenecid [extracellular space] <-> Probenecid [periplasm]. Probenecid diffusion extracellular to periplasm, no gene assigned.
- Prontosil Glucuronide [extracellular space] <-> Prontosil Glucuronide [periplasm]. Prontosil Glucuronide diffusion extracellular to periplasm, no gene assigned.
- H+ [periplasm] + Prontosil Glucuronide [periplasm] -> H+ [cytosol] + Prontosil Glucuronide [cytosol]. Glucuronate transport in via proton symport Prontosil Glucuronide, periplasmatic, no gene assigned.
- Prontosil [cytosol] -> Prontosil [periplasm]. beta-glucuronidase reaction product export Prontosil, periplasmatic, no gene assigned.
- Prontosil [extracellular space] <-> Prontosil [periplasm]. Prontosil diffusion extracellular to periplasm, no gene assigned.
- Propranolol Glucuronide [extracellular space] <-> Propranolol Glucuronide [periplasm]. Propranolol Glucuronide diffusion extracellular to periplasm, no gene assigned.
- H+ [periplasm] + Propranolol Glucuronide [periplasm] -> H+ [cytosol] + Propranolol Glucuronide [cytosol]. Glucuronate transport in via proton symport Propranolol Glucuronide, periplasmatic, no gene assigned.
- Propranolol [cytosol] -> Propranolol [periplasm]. beta-glucuronidase reaction product export Propranolol, periplasmatic, no gene assigned.
- Propranolol [extracellular space] <-> Propranolol [periplasm]. Propranolol diffusion extracellular to periplasm, no gene assigned.
- L-proline [extracellular space] <-> L-proline [periplasm]. L-proline diffusion extracellular to periplasm, no gene assigned.
- L-proline [periplasm] <-> L-proline [cytosol]. Transport of Proline via Pat4, periplasmatic, no gene assigned.
- ATP [cytosol] + H2O [cytosol] + L-proline [periplasm] -> ADP [cytosol] + H+ [cytosol] + phosphate [cytosol] + L-proline [cytosol]. L-proline transport via ABC system, periplasmatic, no gene assigned.
- H+ [periplasm] + L-proline [periplasm] -> H+ [cytosol] + L-proline [cytosol]. L proline transport in via proton symport, periplasmatic, no gene assigned.
- Sodium [periplasm] + L-proline [periplasm] -> Sodium [cytosol] + L-proline [cytosol]. Na+/Proline-L Symporter, periplasmatic, no gene assigned.
- Paroxetine Mii Glucuronide [extracellular space] <-> Paroxetine Mii Glucuronide [periplasm]. Paroxetine Mii Glucuronide diffusion extracellular to periplasm, no gene assigned.
- H+ [periplasm] + Paroxetine Mii Glucuronide [periplasm] -> H+ [cytosol] + Paroxetine Mii Glucuronide [cytosol]. Glucuronate transport in via proton symport Paroxetine Mii Glucuronide, periplasmatic, no gene assigned.
- Paroxetine Mii [cytosol] -> Paroxetine Mii [periplasm]. beta-glucuronidase reaction product export Paroxetine Mii, periplasmatic, no gene assigned.
- Paroxetine Mii [extracellular space] <-> Paroxetine Mii [periplasm]. Paroxetine Mii diffusion extracellular to periplasm, no gene assigned.
- Paroxetine Mi Glucuronide [extracellular space] <-> Paroxetine Mi Glucuronide [periplasm]. Paroxetine Mi Glucuronide diffusion extracellular to periplasm, no gene assigned.
- H+ [periplasm] + Paroxetine Mi Glucuronide [periplasm] -> H+ [cytosol] + Paroxetine Mi Glucuronide [cytosol]. Glucuronate transport in via proton symport Paroxetine Mi Glucuronide, periplasmatic, no gene assigned.
- Paroxetine Mi [cytosol] -> Paroxetine Mi [periplasm]. beta-glucuronidase reaction product export Paroxetine Mi, periplasmatic, no gene assigned.
- Paroxetine Mi [extracellular space] <-> Paroxetine Mi [periplasm]. Paroxetine Mi diffusion extracellular to periplasm, no gene assigned.
- Putrescine [extracellular space] <-> Putrescine [periplasm]. Putrescine diffusion extracellular to periplasm, no gene assigned.
- ATP [cytosol] + H2O [cytosol] + Putrescine [periplasm] -> ADP [cytosol] + H+ [cytosol] + phosphate [cytosol] + Putrescine [cytosol]. Putrescine-ABC transport, periplasmatic (EC 3.6.3.31), no gene assigned.
- H+ [periplasm] + Putrescine [periplasm] -> H+ [cytosol] + Putrescine [cytosol]. putrescine transport in via proton symport, periplasmatic, no gene assigned.
- pitavastatin-glucuronide [extracellular space] <-> pitavastatin-glucuronide [periplasm]. pitavastatin-glucuronide diffusion extracellular to periplasm, no gene assigned.
- H+ [periplasm] + pitavastatin-glucuronide [periplasm] -> H+ [cytosol] + pitavastatin-glucuronide [cytosol]. Glucuronate transport in via proton symport pitavastatin-glucuronide, periplasmatic, no gene assigned.
- pitavastatin [cytosol] -> pitavastatin [periplasm]. beta-glucuronidase reaction product export pitavastatin, periplasmatic, no gene assigned.
- pitavastatin [extracellular space] <-> pitavastatin [periplasm]. pitavastatin diffusion extracellular to periplasm, no gene assigned.
- pravastatin glucuronide [extracellular space] <-> pravastatin glucuronide [periplasm]. pravastatin glucuronide diffusion extracellular to periplasm, no gene assigned.
- H+ [periplasm] + pravastatin glucuronide [periplasm] -> H+ [cytosol] + pravastatin glucuronide [cytosol]. Glucuronate transport in via proton symport pravastatin glucuronide, periplasmatic, no gene assigned.
- pravastatin [cytosol] -> pravastatin [periplasm]. beta-glucuronidase reaction product export pravastatin, periplasmatic, no gene assigned.
- pravastatin [extracellular space] <-> pravastatin [periplasm]. pravastatin diffusion extracellular to periplasm, no gene assigned.
- Pyruvate [extracellular space] <-> Pyruvate [periplasm]. pyruvate diffusion extracellular to periplasm, no gene assigned.
- Ubiquinone-8 [extracellular space] <-> Ubiquinone-8 [periplasm]. Ubiquinone-8 diffusion extracellular to periplasm, no gene assigned.
- Lactam N-Glucuronide Of R406 [extracellular space] <-> Lactam N-Glucuronide Of R406 [periplasm]. Lactam N-Glucuronide Of R406 diffusion extracellular to periplasm, no gene assigned.
- H+ [periplasm] + Lactam N-Glucuronide Of R406 [periplasm] -> H+ [cytosol] + Lactam N-Glucuronide Of R406 [cytosol]. Glucuronate transport in via proton symport Lactam N-Glucuronide Of R406, periplasmatic, no gene assigned.
- R406 [cytosol] -> R406 [periplasm]. beta-glucuronidase reaction product export R406, periplasmatic, no gene assigned.
- R406 [extracellular space] <-> R406 [periplasm]. R406 diffusion extracellular to periplasm, no gene assigned.
- Glucuronide R529 [extracellular space] <-> Glucuronide R529 [periplasm]. Glucuronide R529 diffusion extracellular to periplasm, no gene assigned.
- H+ [periplasm] + Glucuronide R529 [periplasm] -> H+ [cytosol] + Glucuronide R529 [cytosol]. Glucuronate transport in via proton symport Glucuronide R529, periplasmatic, no gene assigned.
- R529 [cytosol] -> R529 [periplasm]. beta-glucuronidase reaction product export R529, periplasmatic, no gene assigned.
- R529 [extracellular space] <-> R529 [periplasm]. R529 diffusion extracellular to periplasm, no gene assigned.
- regorafenib-N-ß-glucuronide [extracellular space] <-> regorafenib-N-ß-glucuronide [periplasm]. regorafenib-N-?î?Ö-glucuronide diffusion extracellular to periplasm, no gene assigned.
- H+ [periplasm] + regorafenib-N-ß-glucuronide [periplasm] -> H+ [cytosol] + regorafenib-N-ß-glucuronide [cytosol]. Glucuronate transport in via proton symport regorafenib-glucuronide, periplasmatic, no gene assigned.
- Regorafenib [cytosol] -> Regorafenib [periplasm]. beta-glucuronidase reaction product export regorafenib, periplasmatic, no gene assigned.
- Regorafenib [extracellular space] <-> Regorafenib [periplasm]. Regorafenib diffusion extracellular to periplasm, no gene assigned.
- Repaglinide Acyl-Beta-D-Glucuronide [extracellular space] <-> Repaglinide Acyl-Beta-D-Glucuronide [periplasm]. Repaglinide Acyl-Beta-D-Glucuronide diffusion extracellular to periplasm, no gene assigned.
- H+ [periplasm] + Repaglinide Acyl-Beta-D-Glucuronide [periplasm] -> H+ [cytosol] + Repaglinide Acyl-Beta-D-Glucuronide [cytosol]. Glucuronate transport in via proton symport Repaglinide Acyl-Beta-D-Glucuronide, periplasmatic, no gene assigned.
- Repaglinide [cytosol] -> Repaglinide [periplasm]. beta-glucuronidase reaction product export Repaglinide, periplasmatic, no gene assigned.
- Repaglinide [extracellular space] <-> Repaglinide [periplasm]. Repaglinide diffusion extracellular to periplasm, no gene assigned.
- D-ribose [extracellular space] <-> D-ribose [periplasm]. D-ribose diffusion extracellular to periplasm, no gene assigned.
- ATP [cytosol] + H2O [cytosol] + D-ribose [periplasm] -> ADP [cytosol] + H+ [cytosol] + phosphate [cytosol] + D-ribose [cytosol]. D-ribose transport via ABC system, periplasmatic (EC 3.6.3.17), no gene assigned.
- ATP [cytosol] + H2O [cytosol] + D-ribose [cytosol] -> ADP [cytosol] + H+ [cytosol] + phosphate [cytosol] + D-ribose [periplasm]. D-ribose transport out via ABC system, periplasmatic, no gene assigned.
- L-Rhamnose [extracellular space] <-> L-Rhamnose [periplasm]. L-Rhamnose diffusion extracellular to periplasm, no gene assigned.
- H+ [periplasm] + L-Rhamnose [periplasm] <-> H+ [cytosol] + L-Rhamnose [cytosol]. L-rhamnose transport via proton symport, periplasmatic, no gene assigned.
- SKF 104557 Carbamyl Glucuronide [extracellular space] <-> SKF 104557 Carbamyl Glucuronide [periplasm]. SKF 104557 Carbamyl Glucuronide diffusion extracellular to periplasm, no gene assigned.
- H+ [periplasm] + SKF 104557 Carbamyl Glucuronide [periplasm] -> H+ [cytosol] + SKF 104557 Carbamyl Glucuronide [cytosol]. Glucuronate transport in via proton symport SKF 104557 Carbamyl Glucuronide, periplasmatic, no gene assigned.
- SKF 104557 (N-Despropyl Ropinirole) [cytosol] -> SKF 104557 (N-Despropyl Ropinirole) [periplasm]. beta-glucuronidase reaction product export SKF 104557  (N-Despropyl Ropinirole), periplasmatic, no gene assigned.
- SKF 104557 (N-Despropyl Ropinirole) [extracellular space] <-> SKF 104557 (N-Despropyl Ropinirole) [periplasm]. SKF 104557  (N-Despropyl Ropinirole) diffusion extracellular to periplasm, no gene assigned.
- SKF 96990 Glucuronide [extracellular space] <-> SKF 96990 Glucuronide [periplasm]. SKF 96990 Glucuronide diffusion extracellular to periplasm, no gene assigned.
- H+ [periplasm] + SKF 96990 Glucuronide [periplasm] -> H+ [cytosol] + SKF 96990 Glucuronide [cytosol]. Glucuronate transport in via proton symport SKF 96990 Glucuronide, periplasmatic, no gene assigned.
- SKF 96990 [cytosol] -> SKF 96990 [periplasm]. beta-glucuronidase reaction product export SKF 96990, periplasmatic, no gene assigned.
- SKF 96990 [extracellular space] <-> SKF 96990 [periplasm]. SKF 96990 diffusion extracellular to periplasm, no gene assigned.
- SKF 89124 Glucuronide [extracellular space] <-> SKF 89124 Glucuronide [periplasm]. SKF 89124 Glucuronide diffusion extracellular to periplasm, no gene assigned.
- H+ [periplasm] + SKF 89124 Glucuronide [periplasm] -> H+ [cytosol] + SKF 89124 Glucuronide [cytosol]. Glucuronate transport in via proton symport SKF 89124 Glucuronide, periplasmatic, no gene assigned.
- Hydroxy Ropinirole [cytosol] -> Hydroxy Ropinirole [periplasm]. beta-glucuronidase reaction product export Hydroxy Ropinirole, periplasmatic, no gene assigned.
- Hydroxy Ropinirole [extracellular space] <-> Hydroxy Ropinirole [periplasm]. Hydroxy Ropinirole diffusion extracellular to periplasm, no gene assigned.
- rosuvastatin-glucuronide [extracellular space] <-> rosuvastatin-glucuronide [periplasm]. rosuvastatin-glucuronide diffusion extracellular to periplasm, no gene assigned.
- H+ [periplasm] + rosuvastatin-glucuronide [periplasm] -> H+ [cytosol] + rosuvastatin-glucuronide [cytosol]. Glucuronate transport in via proton symport rosuvastatin-glucuronide, periplasmatic, no gene assigned.
- rosuvastatin [cytosol] -> rosuvastatin [periplasm]. beta-glucuronidase reaction product export rosuvastatin, periplasmatic, no gene assigned.
- rosuvastatin [extracellular space] <-> rosuvastatin [periplasm]. rosuvastatin diffusion extracellular to periplasm, no gene assigned.
- R-6-Hydroxywarfarin Glucuronate [extracellular space] <-> R-6-Hydroxywarfarin Glucuronate [periplasm]. R-6-Hydroxywarfarin Glucuronate diffusion extracellular to periplasm, no gene assigned.
- R-6-Hydroxywarfarin Glucuronate [periplasm] + H+ [periplasm] -> R-6-Hydroxywarfarin Glucuronate [cytosol] + H+ [cytosol]. Glucuronate transport in via proton symport R-6-Hydroxywarfarin Glucuronate, periplasmatic, no gene assigned.
- R-6-Hydroxywarfarin [cytosol] -> R-6-Hydroxywarfarin [periplasm]. beta-glucuronidase reaction product export R-6-Hydroxywarfarin, periplasmatic, no gene assigned.
- R-6-Hydroxywarfarin [extracellular space] <-> R-6-Hydroxywarfarin [periplasm]. R-6-Hydroxywarfarin diffusion extracellular to periplasm, no gene assigned.
- R-7-Hydroxy Warfarin Glucuronate [extracellular space] <-> R-7-Hydroxy Warfarin Glucuronate [periplasm]. R-7-Hydroxy Warfarin Glucuronate diffusion extracellular to periplasm, no gene assigned.
- R-7-Hydroxy Warfarin Glucuronate [periplasm] + H+ [periplasm] -> R-7-Hydroxy Warfarin Glucuronate [cytosol] + H+ [cytosol]. Glucuronate transport in via proton symport R-7-Hydroxy Warfarin Glucuronate, periplasmatic, no gene assigned.
- R-7-Hydroxywarfarin [cytosol] -> R-7-Hydroxywarfarin [periplasm]. beta-glucuronidase reaction product export R-7-Hydroxywarfarin, periplasmatic, no gene assigned.
- R-7-Hydroxywarfarin [extracellular space] <-> R-7-Hydroxywarfarin [periplasm]. R-7-Hydroxywarfarin diffusion extracellular to periplasm, no gene assigned.
- R-8-Hydroxywarfarin Glucuronate [extracellular space] <-> R-8-Hydroxywarfarin Glucuronate [periplasm]. R-8-Hydroxywarfarin Glucuronate diffusion extracellular to periplasm, no gene assigned.
- R-8-Hydroxywarfarin Glucuronate [periplasm] + H+ [periplasm] -> R-8-Hydroxywarfarin Glucuronate [cytosol] + H+ [cytosol]. Glucuronate transport in via proton symport R-8-Hydroxywarfarin Glucuronate, periplasmatic, no gene assigned.
- R-8-Hydroxywarfarin [cytosol] -> R-8-Hydroxywarfarin [periplasm]. beta-glucuronidase reaction product export R-8-Hydroxywarfarin, periplasmatic, no gene assigned.
- R-8-Hydroxywarfarin [extracellular space] <-> R-8-Hydroxywarfarin [periplasm]. R-8-Hydroxywarfarin diffusion extracellular to periplasm, no gene assigned.
- Salicin [extracellular space] <-> Salicin [periplasm]. Salicin diffusion extracellular to periplasm, no gene assigned.
- Phosphoenolpyruvate [cytosol] + Salicin [periplasm] -> Pyruvate [cytosol] + Salicin 6-phosphate [cytosol]. salicin transport via PEP:Pyr PTS, periplasmatic, no gene assigned.
- D-glucitol [extracellular space] <-> D-glucitol [periplasm]. D-glucitol diffusion extracellular to periplasm, no gene assigned.
- Phosphoenolpyruvate [cytosol] + D-glucitol [periplasm] -> Pyruvate [cytosol] + D-Sorbitol 6-phosphate [cytosol]. D sorbitol transport via PEPPyr PTS, periplasmatic, no gene assigned.
- H+ [periplasm] + D-glucitol [periplasm] <-> H+ [cytosol] + D-glucitol [cytosol]. D sorbitol transport in via proton symport, periplasmatic, no gene assigned.
- Sb-611855 (Intermediate Of M3) [cytosol] -> Sb-611855 (Intermediate Of M3) [periplasm]. beta-glucuronidase reaction product export Sb-611855 (Intermediate Of M3), periplasmatic, no gene assigned.
- Sb-611855 (Intermediate Of M3) [extracellular space] <-> Sb-611855 (Intermediate Of M3) [periplasm]. Sb-611855 (Intermediate Of M3) diffusion extracellular to periplasm, no gene assigned.
- Sb_Y (Intermediate Of M4) [cytosol] -> Sb_Y (Intermediate Of M4) [periplasm]. beta-glucuronidase reaction product export Sb_Y (Intermediate Of M4), periplasmatic, no gene assigned.
- Sb_Y (Intermediate Of M4) [extracellular space] <-> Sb_Y (Intermediate Of M4) [periplasm]. Sb_Y (Intermediate Of M4) diffusion extracellular to periplasm, no gene assigned.